AGORA2 Proteus mirabilis C05028: Methionine and cysteine metabolism
Organism: Proteus mirabilis C05028
28 reactions and 37 genes.
Reactions are grouped by the subsystem they have in other AGORA2 strains.

1. Methyltransferase, EC 2.1.1.-
   5 Methyltetrahydropteroyltri L glutamate + S-Adenosyl-L-homocysteine + H+ <=> S-Adenosyl-L-methionine + Tetrahydropteroyltri L glutamate  (cytoplasm)
   Genes: D491_RS0115660

2. S-adenosyl-L-methionine:S-adenosyl-L-methionine 3-amino-3-carboxypropyltransferase
   3 S-Adenosyl-L-methionine <=> 3 5-Methylthioadenosine + 4 H+ + Nicotianamine  (cytoplasm)
   Genes: WP_017628302.1 or D491_RS0102135 or D491_RS0102115

3. Adenosylhomocysteinase, EC 3.3.1.1
   S-Adenosyl-L-homocysteine + H2O <=> Adenosine + L-homocysteine  (cytoplasm)
   Genes: D491_RS0117285

4. O-Acetyl-L-homoserine acetate-lyase, EC 2.5.1.49
   O-Acetyl-L-homoserine + Reduced thioredoxin + thiosulfate(2-) <=> Acetate + H+ + L-homocysteine + Sulfite + Oxidized thioredoxin  (cytoplasm)
   Genes: D491_RS0111480

5. cysteine synthase (Thiosulfate), EC 2.5.1.47
   O-Acetyl-L-serine + Reduced thioredoxin + thiosulfate(2-) <=> Acetate + L-cysteine + H+ + Sulfite + Oxidized thioredoxin  (cytoplasm)
   Genes: D491_RS0102135 or WP_017628302.1 or D491_RS0102115

6. Cysteine Desulfhydrase, EC 4.4.1.1
   L-cysteine + H2O => Hydrogen sulfide + Ammonium + Pyruvate  (cytoplasm)
   Genes: WP_017628459.1 or D491_RS0110760 or WP_017628249.1 or D491_RS0107440

7. O-acetylhomoserine (thiol)-lyase, EC 2.5.1.49
   O-Acetyl-L-homoserine + Hydrogen sulfide => Acetate + H+ + L-homocysteine  (cytoplasm)
   Genes: 1245027.3.2234.peg

8. Cystathionine Beta-Synthase, EC 4.2.1.22
   L-homocysteine + L-serine => L-cystathionine + H2O  (cytoplasm)
   Genes: 1245027.3.1622_8.peg or 1245027.3.379_5.peg or 1245027.3.383_5.peg

9. cystathionine b-lyase, EC 4.4.1.8
   L-cystathionine + H2O => L-homocysteine + Ammonium + Pyruvate  (cytoplasm)
   Genes: 1245027.3.1437_18.peg or 1245027.3.2089_18.peg

10. Methionine Synthase, EC 2.1.1.13
   5-Methyltetrahydrofolate + L-homocysteine => H+ + L-methionine + 5,6,7,8-Tetrahydrofolate  (cytoplasm)
   Genes: 1245027.3.2201.peg

11. Methionine Adenosyltransferase, EC 2.5.1.6
   ATP + H2O + L-methionine => S-Adenosyl-L-methionine + phosphate + Diphosphate  (cytoplasm)
   Genes: D491_RS0101015

12. L-methionine-S-oxide reductase, reversible, EC 1.8.4.13, 1.8.4.14
   L-Methionine Sulfoxide + Reduced thioredoxin <=> H2O + L-methionine + Oxidized thioredoxin  (cytoplasm)
   Genes: D491_RS0116205

13. 5 methyltetrahydropteroyltriglutamate homocysteine S methyltransferase, EC 2.1.1.14
   5 Methyltetrahydropteroyltri L glutamate + L-homocysteine => L-methionine + Tetrahydropteroyltri L glutamate  (cytoplasm)
   Genes: 1245027.3.3066_18.peg

14. 3-sulfolactate bisulfite-lyase
   3-Sulfolactate <=> H+ + Pyruvate + Sulfite  (cytoplasm)
   Genes: D491_RS0104440 or WP_004248157.1

15. 3-Mercaptopyruvate:Cyanide Sulfurtransferase, EC 2.8.1.2
   3-mercaptopyruvate + Sulfite => Pyruvate + thiosulfate(2-)  (cytoplasm)
   Genes: D491_RS0110875 or WP_017628468.1

16. O-succinylhomoserine lyase reversible, EC 4.2.99.9
   L-cysteine + O-Succinyl-L-homoserine <=> L-cystathionine + H+ + Succinate  (cytoplasm)
   Genes: D491_RS0105140 or D491_RS0114630

17. cysteine synthase, EC 2.5.1.47
   O-Acetyl-L-serine + Hydrogen sulfide => Acetate + L-cysteine + H+  (cytoplasm)
   Genes: 1245027.3.1622_8.peg or 1245027.3.379_5.peg or 1245027.3.383_5.peg

18. Cysteine Transaminase, EC 2.6.1.1, 2.6.1.3
   2-Oxoglutarate + L-cysteine <=> L-glutamate + 3-mercaptopyruvate  (cytoplasm)
   Genes: WP_004246343.1

19. 3-Mercaptopyruvate Sulfurtransferase, EC 2.8.1.2
   hydrogen cyanide + 3-mercaptopyruvate => H+ + Pyruvate + thiocyanate  (cytoplasm)
   Genes: D491_RS0110875 or WP_017628468.1

20. O-Acetyl-L-homoserine succinate-lyase (adding cysteine), EC 2.5.1.48
   O-Acetyl-L-homoserine + L-cysteine => Acetate + L-cystathionine + H+  (cytoplasm)
   Genes: 1245027.3.2857.peg

21. O-succinylhomoserine lyase (H2S), irreversible, EC 4.2.99.9
   Hydrogen sulfide + O-Succinyl-L-homoserine => H+ + L-homocysteine + Succinate  (cytoplasm)
   Genes: D491_RS0111480

22. S-adenosylhomocysteine nucleosidase reversible, EC 3.2.2.9
   S-Adenosyl-L-homocysteine + H2O <=> Adenine + S-Ribosyl-L-homocysteine  (cytoplasm)
   Genes: D491_RS0108285 and D491_RS0108285

23. S-ribosylhomocysteine cleavage enzyme, EC 4.4.1.21
   S-Ribosyl-L-homocysteine => 4,5-dihydroxy-2,3-pentanedione + L-homocysteine  (cytoplasm)
   Genes: D491_RS0109090 or WP_004244776.1

24. homoserine O-succinyltransferase, EC 2.3.1.46
   L-homoserine + Succinyl-CoA => CoA + O-Succinyl-L-homoserine  (cytoplasm)
   Genes: 1245027.3.2193.peg

25. O-succinylhomoserine lyase (elimination)
   H2O + O-Succinyl-L-homoserine => 2-Oxobutanoate + H+ + Ammonium + Succinate  (cytoplasm)
   Genes: D491_RS0114630 or D491_RS0105140

26. RE3009C
   Phosphoadenosine phosphosulfate + Reduced thioredoxin => 2 H+ + adenosine 3,5-bismonophosphate(4-) + Sulfite + Oxidized thioredoxin  (cytoplasm)
   Genes: unknown gene and D491_RS0100245

27. Serine acetyltransferase (EC 2.3.1.30)
   Acetyl-CoA + L-serine => O-Acetyl-L-serine + CoA  (cytoplasm)
   Genes: 1245027.3.2893_1.peg or 1245027.3.2894_1.peg

28. L-Serine Ammonia-Lyase Ec:4.3.1.17
   L-serine => Ammonium + Pyruvate  (cytoplasm)
   Genes: (D491_RS0103325 or D491_RS0110540) and (D491_RS0110540 or D491_RS0103325)